One subsystem of Klebsiella_pneumoniae_MGH_78578_SEED_model (yw595/SEED), a genome-scale metabolic model of Klebsiella pneumoniae subsp. pneumoniae MGH 78578: 6 reactions and 6 genes.

1. Hexanoyl-CoA:acetyl-CoA C-acyltransferase, EC 2.3.1.16
   Acetyl-CoA + Hexanoyl-CoA ⇌ CoA + 3-Oxooctanoyl-CoA  (cytosol)
   Genes: (peg.1711) or (peg.2069) or (peg.2735) or (peg.3272) or (peg.4372)

2. Lauroyl-CoA:acetyl-CoA C-acyltransferase, EC 2.3.1.16
   Acetyl-CoA + Lauroyl-CoA ⇌ CoA + 3-Oxotetradecanoyl-CoA  (cytosol)
   Genes: (peg.1711) or (peg.2069) or (peg.2735) or (peg.3272) or (peg.4372)

3. Palmitate:CoA ligase (AMP-forming), EC 6.2.1.3
   ATP + CoA + H+ + Palmitate → PPi + AMP + Palmitoyl-CoA  (cytosol)
   Genes: peg.2334

4. myristoyl-CoA:acetylCoA C-myristoyltransferase, EC 2.3.1.16
   Acetyl-CoA + Myristoyl-CoA ⇌ CoA + 3-Oxopalmitoyl-CoA  (cytosol)
   Genes: (peg.1711) or (peg.2069) or (peg.2735) or (peg.3272) or (peg.4372)

5. Decanoyl-CoA:acetyl-CoA C-acyltransferase, EC 2.3.1.16
   Acetyl-CoA + Decanoyl-CoA ⇌ CoA + 3-Oxododecanoyl-CoA  (cytosol)
   Genes: (peg.1711) or (peg.2069) or (peg.2735) or (peg.3272) or (peg.4372)

6. Octanoyl-CoA:acetyl-CoA C-acyltransferase, EC 2.3.1.16
   Acetyl-CoA + Octanoyl-CoA ⇌ CoA + 3-Oxodecanoyl-CoA  (cytosol)
   Genes: (peg.1711) or (peg.2069) or (peg.2735) or (peg.3272) or (peg.4372)

Genes: peg.1711, peg.2069, peg.2735, peg.3272, peg.4372, peg.2334

Subsystem: n-Phenylalkanoic acid degradation